SRR9221912.asm1 (Gibbons-Lab/2021_microbiome_course_data): Arginine and proline metabolism
Organism: an organism or community that the file does not name
42 reactions and 34 genes.
The model file names no subsystems; reactions are grouped by the subsystem or pathway that their identifiers have in BiGG, VMH, KEGG or MetaCyc, so a group may be only a fragment of its pathway.

reaction | equation | compartment | EC | gene rule | PMID
ACODA: Acetylornithine deacetylase | N2-Acetyl-L-ornithine + H2O => Acetate + Ornithine | cytosol | 3.5.1.14, 3.5.1.16 | k141_15_41 or k141_28_70 or k141_47_306 | -
OCBT: Ornithine carbamoyltransferase | Carbamoyl phosphate + Ornithine <=> L-Citrulline + H+ + Phosphate | cytosol | 2.1.3.3 | k141_15_44 | -
ARGSS: Argininosuccinate synthase | L-Aspartate + ATP + L-Citrulline => AMP + N(omega)-(L-Arginino)succinate + H+ + Diphosphate | cytosol | 6.3.4.5 | k141_15_45 or k141_15_46 | -
ARGSL: Argininosuccinate lyase | N(omega)-(L-Arginino)succinate <=> L-Arginine + Fumarate | cytosol | 4.3.2.1 | k141_15_45 or k141_15_46 | -
ARGDC: Arginine decarboxylase | L-Arginine + H+ => Agmatine + CO2 | cytosol | 4.1.1.19 | k141_19_35 or k141_19_36 or k141_28_307 | -
ARGR: Arginine racemase | L-Arginine <=> D-Arginine | cytosol | - | k141_28_156 | -
ARUH: L Arginine pyruvate transaminase | L-Arginine + Pyruvate <=> 2-Oxoarginine + L-Alanine | cytosol | 2.6.1.84 | k141_47_388 | -
OCBT2i: Ornithine carbamoyltransferase  catabolic | L-Citrulline + H+ + Phosphate => Carbamoyl phosphate + Ornithine | cytosol | - | k141_15_44 | -
ORNDC: Ornithine Decarboxylase | H+ + Ornithine => CO2 + Putrescine | cytosol | 4.1.1.17 | k141_19_35 or k141_19_36 or k141_28_307 | -
PTRCAT1: Putrescine acetyltransferase | Acetyl-CoA + Putrescine => N Acetylputrescine + CoA + H+ | cytosol | 2.3.1.57 | - | -
APRTO2: N acetylputrescine oxygen oxireductase  deaminating | N Acetylputrescine + H2O + O2 => Hydrogen peroxide + N4 Acetylaminobutanal + Ammonium | cytosol | 1.4.3.4 | k141_25_103 | -
NABTNO: N4 AcetylaminobutanalNAD oxidoreductase | H2O + N4 Acetylaminobutanal + NAD+ => 4 Acetamidobutanoate + 2 H+ + NADH | cytosol | 1.2.1.3 | k141_12_30 | -
PTRCTA: Putrescine Transaminase | 2-Oxoglutarate + Putrescine => 4-Aminobutanal + L-Glutamate | cytosol | 2.6.1.29, 2.6.1.82 | k141_15_78 or k141_47_557 | -
ABUTD: Aminobutyraldehyde dehydrogenase | 4-Aminobutanal + H2O + NAD+ => 4-Aminobutanoate + 2 H+ + NADH | cytosol | 1.2.1.-, 1.2.1.19, 1.2.1.3 | k141_12_30 | -
ABTA: 4-aminobutyrate transaminase | 4-Aminobutanoate + 2-Oxoglutarate => L-Glutamate + Succinic semialdehyde | cytosol | 2.6.1.19 | k141_15_43 or k141_15_78 or k141_49_75 | -
ACGS: N-acetylglutamate synthase | Acetyl-CoA + L-Glutamate => N-Acetyl-L-glutamate + CoA + H+ | cytosol | 2.3.1.1 | k141_15_41 or k141_15_42 or k141_47_103 | -
ACGK: Acetylglutamate kinase | N-Acetyl-L-glutamate + ATP => N-Acetyl-L-glutamyl 5-phosphate + ADP | cytosol | 2.7.2.8 | k141_15_42 | -
AGPR: N-acetyl-g-glutamyl-phosphate reductase | N-Acetyl-L-glutamate 5-semialdehyde + NADP+ + Phosphate <=> N-Acetyl-L-glutamyl 5-phosphate + H+ + NADPH | cytosol | 1.2.1.38 | k141_15_40 | -
ACOTA: Acetylornithine transaminase | N2-Acetyl-L-ornithine + 2-Oxoglutarate <=> N-Acetyl-L-glutamate 5-semialdehyde + L-Glutamate | cytosol | 2.6.1.11 | k141_15_43 or k141_47_557 or k141_49_75 | -
GLU5K: Glutamate 5-kinase | ATP + L-Glutamate => ADP + L-Glutamate 5-phosphate | cytosol | 2.7.2.11 | k141_25_37 or k141_25_38 | -
G5SD: Glutamate-5-semialdehyde dehydrogenase | L-Glutamate 5-phosphate + H+ + NADPH => L-Glutamate 5-semialdehyde + NADP+ + Phosphate | cytosol | 1.2.1.41 | k141_25_38 | -
G5SADs: L-glutamate 5-semialdehyde dehydratase (spontaneous) | L-Glutamate 5-semialdehyde => 1-Pyrroline-5-carboxylate + H2O + H+ | cytosol | - | none (spontaneous) | -
P5CR: Pyrroline-5-carboxylate reductase | 1-Pyrroline-5-carboxylate + 2 H+ + NADPH => NADP+ + L-Proline | cytosol | 1.5.1.2 | k141_47_281 | -
P5CRx: Pyrroline-5-carboxylate reductase(nadh) | 1-Pyrroline-5-carboxylate + 2 H+ + NADH => NAD+ + L-Proline | cytosol | 1.5.1.2, 1.5.99.8 | k141_47_281 | -
ORNTA: Ornithine transaminase | 2-Oxoglutarate + Ornithine <=> L-Glutamate 5-semialdehyde + L-Glutamate | cytosol | 2.6.1.13 | k141_15_43 or k141_47_557 | -
G5SD2: Glutamate 5 semialdehyde dehydrogenase | L-Glutamate 5-phosphate + H+ + NADH => L-Glutamate 5-semialdehyde + NAD+ + Phosphate | cytosol | 1.2.1.41 | k141_25_38 | -
SSALx: Succinate-semialdehyde dehydrogenase (NAD) | H2O + NAD+ + Succinic semialdehyde => 2 H+ + NADH + Succinate | cytosol | 1.2.1.16, 1.2.1.24 | - | -
SPMS: Spermidine synthase | S-Adenosylmethioninamine + Putrescine => 5-Methylthioadenosine + H+ + Spermidine | cytosol | 2.5.1.16 | k141_47_69 | -
MTAN: Methylthioadenosine nucleosidase | 5-Methylthioadenosine + H2O => 5-Methylthio-D-ribose + Adenine | cytosol | 3.2.2.16, 3.2.2.9 | - | -
MTRK: 5-methylthioribose kinase | 5-Methylthio-D-ribose + ATP => 5-Methylthio-5-deoxy-D-ribose 1-phosphate + ADP + H+ | cytosol | 2.7.1.100 | k141_47_501 | -
MTRI: 5-methylthioribose-1-phosphate isomerase | 5-Methylthio-5-deoxy-D-ribose 1-phosphate <=> 5-Methylthio-5-deoxy-D-ribulose 1-phosphate | cytosol | 5.3.1.23 | k141_47_501 | -
MDRPD: 5-Methylthio-5-deoxy-D-ribulose 1-phosphate dehydratase | 5-Methylthio-5-deoxy-D-ribulose 1-phosphate => 2,3-diketo-5-methylthio-1-phosphopentane + H2O | cytosol | 4.2.1.109 | - | -
DKMPPD: 2,3-diketo-5-methylthio-1-phosphopentane degradation reaction | 2,3-diketo-5-methylthio-1-phosphopentane + H2O + O2 => 2-keto-4-methylthiobutyrate + Formate + 2 H+ + Phosphate | cytosol | - | - | -
MTAP: 5  methylthioadenosine phosphorylase | 5-Methylthioadenosine + Phosphate => 5-Methylthio-5-deoxy-D-ribose 1-phosphate + Adenine | cytosol | 2.4.2.28 | k141_47_500 | -
ADMDC: Adenosylmethionine decarboxylase | S-Adenosyl-L-methionine + H+ => S-Adenosylmethioninamine + CO2 | cytosol | 4.1.1.50 | k141_47_68 | -
AMPTASEPG: Aminopeptidase (pro-gly) | H2O + L-Prolinylglycine => Glycine + L-Proline | cytosol | - | k141_47_528 | -
CBPS: Carbamoyl-phosphate synthase (glutamine-hydrolysing) | 2 ATP + L-Glutamine + H2O + Bicarbonate => 2 ADP + Carbamoyl phosphate + L-Glutamate + 2 H+ + Phosphate | cytosol | 6.3.5.5 | k141_17_51 or k141_17_52 or k141_17_54 or (k141_17_51 and k141_17_52) | -
EHGLAT: L erythro 4 Hydroxyglutamate2 oxoglutarate aminotransferase | 2-Oxoglutarate + L erythro 4 Hydroxyglutamate => 4 Hydroxy 2 oxoglutarate + L-Glutamate | cytosol | 2.6.1.23 | k141_26_40 or k141_47_132 or k141_47_356 | -
HPROa: L hydroxyproline reductase  NAD | L 1 Pyrroline 3 hydroxy 5 carboxylate + 2 H+ + NADH => Trans 4 Hydroxy L proline + NAD+ | cytosol | 1.5.1.12, 1.5.1.2 | k141_47_281 | -
HPROb: L hydroxyproline reductase  NADP | L 1 Pyrroline 3 hydroxy 5 carboxylate + 2 H+ + NADPH <=> Trans 4 Hydroxy L proline + NADP+ | cytosol | 1.5.1.12, 1.5.1.2 | k141_47_281 | -
HPROx: Trans-4-Hydroxy-L-proline:NAD+ 5-oxidoreductase Arginine and proline metabolism EC:1.5.1.2 | Trans 4 Hydroxy L proline + NAD+ <=> L 1 Pyrroline 3 hydroxy 5 carboxylate + 2 H+ + NADH | cytosol | 1.5.1.12, 1.5.1.2 | k141_47_281 | -
PHCD: L-1-pyrroline-3-hydroxy-5-carboxylate dehydrogenase | L 1 Pyrroline 3 hydroxy 5 carboxylate + 2 H2O + NAD+ => L erythro 4 Hydroxyglutamate + H+ + NADH | cytosol | 1.2.1.88, 1.5.1.12 | - | -